ROS Detoxification in Mus musculus
Subsystem of RAW264_7_withacetate_lactate (mabouelkheirdepauw/modelwithlactateandacetate), a genome-scale metabolic model of Mus musculus. It holds 5 reactions and 3 genes.

- 2 Hydrogen peroxide → 2 H2O + O2 in the mitochondrion. Catalase (EC 1.11.1.21, 1.11.1.6), encoded by Cat.
- 2 H+ + 2 Superoxide anion → Hydrogen peroxide + O2 in the cytoplasm. Superoxide dismutase (EC 1.15.1.1), encoded by Gm8566.
- 2 H+ + 2 Superoxide anion → Hydrogen peroxide + O2 in the mitochondrion. Superoxide dismutase (EC 1.15.1.1), encoded by Sod2.
- 2 H+ + 2 Superoxide anion → Hydrogen peroxide + O2 in the nucleus. Superoxide dismutase, nuclear (EC 1.15.1.1), encoded by Gm8566.
- 2 H+ + 2 Superoxide anion → Hydrogen peroxide + O2 in the peroxisome. Superoxide dismutase, peroxisome (EC 1.15.1.1), encoded by Gm8566.

Genes: Cat, Gm8566, Sod2